A KEGG organism pathway
Organism: Vreelandella sp. F11 (Prokaryotes > Bacteria > other Gammaproteobacteria > Vreelandella)
The steps and any description are KEGG's general ones. This genome's genes are matched to them by orthology.
Only part of this genome's gene assignments is listed here.

Reactions:
Sulfate <=> Adenylyl sulfate. ATP + Sulfate <=> Diphosphate + Adenylyl sulfate (R00529, EC 2.7.7.4). Catalysed by sulfate adenylyltransferase subunit 1: cysN (ACFIOZ_07875); sulfate adenylyltransferase subunit 2: cysD (ACFIOZ_07870).
3'-Phosphoadenylyl sulfate => Sulfite. Thioredoxin + 3'-Phosphoadenylyl sulfate <=> Thioredoxin disulfide + Sulfite + Adenosine 3',5'-bisphosphate (R02021, EC 1.8.4.8). Catalysed by phosphoadenosine phosphosulfate reductase: ACFIOZ_13865.
L-Serine => O-Acetyl-L-serine. L-Serine + Acetyl-CoA <=> O-Acetyl-L-serine + CoA (R00586, EC 2.3.1.30). Catalysed by serine O-acetyltransferase: cysE (ACFIOZ_03260), epsC (ACFIOZ_21675).
3'-Phosphoadenylyl sulfate => Adenylyl sulfate. 3'-Phosphoadenylyl sulfate + H2O <=> Adenylyl sulfate + Orthophosphate (R00508, EC 3.1.3.7). Catalysed by 3'(2'), 5'-bisphosphate nucleotidase: cysQ (ACFIOZ_07355).
Thiosulfate => Sulfite. Thiosulfate + Cyanide ion <=> Sulfite + Thiocyanate (R01931, EC 2.8.1.1). Catalysed by thiosulfate/3-mercaptopyruvate sulfurtransferase: ACFIOZ_01565.

Other genes on the map:
cysT (ACFIOZ_05835): sulfate/thiosulfate transport system permease protein [K02046]
cysT (ACFIOZ_13960): sulfate/thiosulfate transport system permease protein [K02046]
cysP (ACFIOZ_13955): sulfate/thiosulfate transport system substrate-binding protein [K02048]
ACFIOZ_05840: sulfate ABC transporter substrate-binding protein [K23163]

This pathway is Sulfur metabolism - Vreelandella sp. F11.
KEGG pathway vre00920
Class: Metabolism > Energy metabolism

Sulfur is an essential element for life and the metabolism of organic sulfur compounds plays an important role in the global sulfur cycle. Sulfur occurs in various oxidation states ranging from +6 in sulfate to -2 in sulfide (H2S). Sulfate reduction can occur in both an energy consuming assimilatory pathway and an energy producing dissimilatory pathway. The assimilatory pathway, which is found in a wide range of organisms, produces reduced sulfur compounds for the biosynthesis of S-containing amino acids and does not lead to direct excretion of sulfide. In the dissimilatory pathway, which is restricted to obligatory anaerobic bacterial and archaeal lineages, sulfate (or sulfur) is the terminal electron acceptor of the respiratory chain producing large quantities of inorganic sulfide. Both pathways start from the activation of sulfate by reaction with ATP to form adenylyl sulfate (APS). In the assimilatory pathway APS is converted to 3'-phosphoadenylyl sulfate (PAPS) and then reduced to sulfite, and sulfite is further reduced to sulfide by the assimilatory sulfite reductase. In the dissimilatory pathway APS is directly reduced to sulfite, and sulfite is further reduced to sulfide by the dissimilatory sulfite reductase. The capacity for oxidation of sulfur is quite widespread among bacteria and archaea, comprising phototrophs and chemolithoautotrophs. The SOX (sulfur-oxidation) system is a well-known sulfur oxidation pathway and is found in both photosynthetic and non-photosynthetic sulfur-oxidizing bacteria. Green sulfur bacteria and purple sulfur bacteria carry out anoxygenic photosynthesis with reduced sulfur compounds such as sulfide and elemental sulfur, as well as thiosulfate (in some species with the SOX system), as the electron donor for photoautotrophic growth. In some chemolithoautotrophic sulfur oxidizers (such as Thiobacillus denitrificans), it has been suggested that dissimilatory sulfur reduction enzymes operate in the reverse direction, forming a sulfur oxidation pathway from sulfite to APS and then to sulfate.
